Biotin metabolism in Parabacteroides gordonii (metagenomic species pangenome msp_0098)
Subsystem of Gut microbiome atlas model msp_0098, a genome-scale metabolic model of Parabacteroides gordonii (metagenomic species pangenome msp_0098). It holds 5 reactions.
The model file names no subsystems; reactions are grouped by the subsystem or pathway that their identifiers have in BiGG, VMH, KEGG or MetaCyc, so a group may be only a fragment of its pathway.

- PPi + Biotinyl-5-AMP -> ATP + H+ + BIOT in the cytosol. Biotin:CoA ligase (AMP-forming) (EC 6.2.1.11, 6.3.4.9, 6.3.4.10, 6.3.4.11, 6.3.4.15), no gene assigned.
- ATP + CO2 + 7-8-Diaminononanoate -> ADP + Phosphate + 3 H+ + Dethiobiotin in the cytosol. 7,8-Diaminononanoate:carbon-dioxide cyclo-ligase (EC 6.3.3.3), no gene assigned.
- L-Alanine + H+ + Pimeloyl-CoA -> CoA + CO2 + 8-Amino-7-oxononanoate in the cytosol. 6-Carboxyhexanoyl-CoA:L-alanine C-carboxyhexanoyltransferase (EC 2.3.1.47), no gene assigned.
- 7-8-Diaminononanoate + S-Adenosyl-4-methylthio-2-oxobutanoate -> S-Adenosyl-L-methionine + 8-Amino-7-oxononanoate in the cytosol. S-Adenosyl-L-methionine:8-amino-7-oxononanoate aminotransferase (EC 2.6.1.62), no gene assigned.
- Biotinyl-5-AMP + Apo-[carboxylase] -> AMP + Holo-[carboxylase] in the cytosol. Biotinyl-5'-AMP:apo-[carboxylase] ligase (AMP-forming) (EC 6.3.4.9, 6.3.4.10, 6.3.4.11, 6.3.4.15), no gene assigned.